Fatty acid synthesis in Campylobacter jejuni subsp jejuni 2008 831
Subsystem of AGORA2 Campylobacter jejuni subsp jejuni 2008 831, a genome-scale metabolic model of Campylobacter jejuni subsp jejuni 2008 831, version 2.01. It holds 109 reactions and 8 genes.

- 2-methylpropionyl-ACP,isobutyryl-ACP + H+ + Malonyl-[acyl-carrier protein] → 4-methyl-3-oxo-pentanoyl-ACP + acyl carrier protein + CO2 in the cytosol. 2-methylpropionyl-ACPmalonyl-[acyl-carrier-protein] C-acyltransferase (decarboxylating) (EC 2.3.1.41), encoded by CJE161_RS06155 and (CJE161_RS00485 or CJE161_RS06660). MetaNetX MNXR47568.
- 4-methyl-3-oxo-pentanoyl-ACP + H+ + NADPH ⇌ 4-methyl-3-hydroxy-pentanoyl-ACP + NADP+ in the cytosol. 4-methyl-3-oxo-pentanoyl-ACPNADP+ oxidoreductase (EC 1.1.1.100), encoded by CJE161_RS06190 or CJE161_RS00765. MetaNetX MNXR27684.
- acyl carrier protein + ATP + laurate → AMP + Dodecanoyl-ACP (n-C12:0ACP) + Diphosphate in the cytosol. acyl-[acyl-carrier-protein] synthetase  (n-C12:0) (EC 6.2.1.20), no gene assigned. MetaNetX MNXR54932.
- Dodecanoyl-ACP (n-C12:0ACP) + H+ + Malonyl-[acyl-carrier protein] → 3-Oxotetradecanoyl-[acyl-carrier protein] + acyl carrier protein + CO2 in the cytosol. 3-oxoacyl-[acyl-carrier-protein] synthase (n-C14:0) (EC 2.3.1.41), encoded by (CJE161_RS00485 or CJE161_RS06660) and CJE161_RS06155. MetaNetX MNXR81382.
- 3-Oxotetradecanoyl-[acyl-carrier protein] + H+ + NADPH ⇌ (R)-3-Hydroxytetradecanoyl-[acyl-carrier protein] + NADP+ in the cytosol. 3-oxoacyl-[acyl-carrier-protein] reductase (n-C14:0) (EC 1.1.1.100), encoded by (CJE161_RS06190 or CJE161_RS00765) or WP_002858551.1. MetaNetX MNXR68185.
- (R)-3-Hydroxytetradecanoyl-[acyl-carrier protein] → H2O + trans-Tetradec-2-enoyl-[acyl-carrier protein] in the cytosol. 3-hydroxyacyl-[acyl-carrier-protein] dehydratase (n-C14:0) (EC 4.2.1.59), no gene assigned. MetaNetX MNXR68170.
- H+ + NADH + trans-Tetradec-2-enoyl-[acyl-carrier protein] → Myristoyl-ACP (n-C14:0ACP) + NAD+ in the cytosol. enoyl-[acyl-carrier-protein] reductase (NADH) (n-C14:0) (EC 1.3.1.9), encoded by CJE161_RS08095. MetaNetX MNXR68773.
- H+ + Malonyl-[acyl-carrier protein] + Myristoyl-ACP (n-C14:0ACP) → 3-Oxohexadecanoyl-[acyl-carrier protein] + acyl carrier protein + CO2 in the cytosol. 3-oxoacyl-[acyl-carrier-protein] synthase (n-C16:0) (EC 2.3.1.41), encoded by (CJE161_RS00485 or CJE161_RS06660) and CJE161_RS06155. MetaNetX MNXR81383.
- 3-Oxohexadecanoyl-[acyl-carrier protein] + H+ + NADPH ⇌ R-3-hydroxypalmitoyl-[acyl-carrier protein] + NADP+ in the cytosol. 3-oxoacyl-[acyl-carrier-protein] reductase (n-C16:0) (EC 1.1.1.100), encoded by (CJE161_RS00765 or CJE161_RS06190) or WP_002858551.1. MetaNetX MNXR68186.
- 3-methylbutanoyl-ACP,isovaleryl-ACP + H+ + Malonyl-[acyl-carrier protein] → 5-methyl-3-oxo-hexanoyl-ACP + acyl carrier protein + CO2 in the cytosol. 3-methylbutanoyl-ACPmalonyl-[acyl-carrier-protein] C-acyltransferase (decarboxylating) (EC 2.3.1.41), encoded by (CJE161_RS00485 or CJE161_RS06660) and CJE161_RS06155. MetaNetX MNXR47561.
- 5-methyl-3-oxo-hexanoyl-ACP + H+ + NADPH ⇌ 5-methyl-3-hydroxy-hexanoyl-ACP + NADP+ in the cytosol. 5-methyl-3-oxo-hexanoyl-ACPNADP+ oxidoreductase (EC 1.1.1.100), encoded by CJE161_RS06190 or CJE161_RS00765. MetaNetX MNXR27659.
- 5-methyl-3-hydroxy-hexanoyl-ACP → 5-methyl-trans-hex-2-enoyl-ACP + H2O in the cytosol. 5-methyl-3-hydroxy-hexanoyl-ACP hydro-lyase (EC 4.2.1.59), no gene assigned. MetaNetX MNXR27660.
- 5-methyl-trans-hex-2-enoyl-ACP + H+ + NADH → 5-methyl-hexanoyl-ACP + NAD+ in the cytosol. 5-methyl-trans-hex-2-enoyl-ACPNAD+ oxidoreductase (A-specific) (EC 1.3.1.9), encoded by CJE161_RS08095. MetaNetX MNXR27713.
- 5-methyl-hexanoyl-ACP + H+ + Malonyl-[acyl-carrier protein] → 7-methyl-3-oxo-octanoyl-ACP + acyl carrier protein + CO2 in the cytosol. 5-methyl-hexanoyl-ACPmalonyl-[acyl-carrier-protein] C-acyltransferase (decarboxylating) (EC 2.3.1.41), encoded by CJE161_RS06155 and (CJE161_RS06660 or CJE161_RS00485). MetaNetX MNXR47562.
- 7-methyl-3-oxo-octanoyl-ACP + H+ + NADPH ⇌ 7-methyl-3-hydroxy-octanoyl-ACP + NADP+ in the cytosol. 7-methyl-3-oxo-octanoyl-ACPNADP+ oxidoreductase (EC 1.1.1.100), encoded by CJE161_RS06190 or CJE161_RS00765. MetaNetX MNXR27663.
- 7-methyl-3-hydroxy-octanoyl-ACP → 7-methyl-trans-oct-2-enoyl-ACP + H2O in the cytosol. 7-methyl-3-hydroxy-octanoyl-ACP hydro-lyase (EC 4.2.1.59), no gene assigned. MetaNetX MNXR27664.
- 7-methyl-trans-oct-2-enoyl-ACP + H+ + NADH → 7-methyl-octanoyl-ACP + NAD+ in the cytosol. 7-methyl-trans-oct-2-enoyl-ACPNAD+ oxidoreductase (A-specific) (EC 1.3.1.9), encoded by CJE161_RS08095. MetaNetX MNXR27714.
- 7-methyl-octanoyl-ACP + H+ + Malonyl-[acyl-carrier protein] → 9-methyl-3-oxo-decanoyl-ACP + acyl carrier protein + CO2 in the cytosol. 7-methyl-octanoyl-ACPmalonyl-[acyl-carrier-protein] C-acyltransferase (decarboxylating) (EC 2.3.1.41), encoded by CJE161_RS06155 and (CJE161_RS00485 or CJE161_RS06660). MetaNetX MNXR47563.
- 9-methyl-3-oxo-decanoyl-ACP + H+ + NADPH ⇌ 9-methyl-3-hydroxy-decanoyl-ACP + NADP+ in the cytosol. 9-methyl-3-oxo-decanoyl-ACPNADP+ oxidoreductase (EC 1.1.1.100), encoded by CJE161_RS00765 or CJE161_RS06190. MetaNetX MNXR27667.
- 9-methyl-3-hydroxy-decanoyl-ACP → 9-methyl-trans-dec-2-enoyl-ACP + H2O in the cytosol. 9-methyl-3-hydroxy-decanoyl-ACP hydro-lyase (EC 4.2.1.59), no gene assigned. MetaNetX MNXR27668.
- 9-methyl-trans-dec-2-enoyl-ACP + H+ + NADH → 9-methyl-decanoyl-ACP + NAD+ in the cytosol. 9-methyl-trans-dec-2-enoyl-ACPNAD+ oxidoreductase (A-specific) (EC 1.3.1.9), encoded by CJE161_RS08095. MetaNetX MNXR27715.
- 9-methyl-decanoyl-ACP + H+ + Malonyl-[acyl-carrier protein] → 11-methyl-3-oxo-dodecanoyl-ACP + acyl carrier protein + CO2 in the cytosol. 9-methyl-decanoyl-ACPmalonyl-[acyl-carrier-protein] C-acyltransferase (decarboxylating) (EC 2.3.1.41), encoded by (CJE161_RS06660 or CJE161_RS00485) and CJE161_RS06155. MetaNetX MNXR47564.
- 11-methyl-3-oxo-dodecanoyl-ACP + H+ + NADPH ⇌ 11-methyl-3-hydroxy-dodecanoyl-ACP + NADP+ in the cytosol. 11-methyl-3-oxo-dodecanoyl-ACPNADP+ oxidoreductase (EC 1.1.1.100), encoded by CJE161_RS06190 or CJE161_RS00765. MetaNetX MNXR27671.
- 11-methyl-3-hydroxy-dodecanoyl-ACP → 11-methyl-trans-dodec-2-enoyl-ACP + H2O in the cytosol. 11-methyl-3-hydroxy-dodecanoyl-ACP hydro-lyase (EC 4.2.1.59), no gene assigned. MetaNetX MNXR27672.
- 11-methyl-trans-dodec-2-enoyl-ACP + H+ + NADH → 11-methyl-dodecanoyl-ACP + NAD+ in the cytosol. 11-methyl-trans-dodec-2-enoyl-ACPNAD+ oxidoreductase (A-specific) (EC 1.3.1.9), encoded by CJE161_RS08095. MetaNetX MNXR27716.
- 11-methyl-dodecanoyl-ACP + H+ + Malonyl-[acyl-carrier protein] → 13-methyl-3-oxo-tetra-decanoyl-ACP + acyl carrier protein + CO2 in the cytosol. 11-methyl-dodecanoyl-ACPmalonyl-[acyl-carrier-protein] C-acyltransferase (decarboxylating) (EC 2.3.1.41), encoded by (CJE161_RS06660 or CJE161_RS00485) and CJE161_RS06155. MetaNetX MNXR47565.
- 13-methyl-3-oxo-tetra-decanoyl-ACP + H+ + NADPH ⇌ 13-methyl-3-hydroxy-tetra-decanoyl-ACP + NADP+ in the cytosol. 13-methyl-3-oxo-tetra-decanoyl-ACPNADP+ oxidoreductase (EC 1.1.1.100), encoded by CJE161_RS00765 or CJE161_RS06190. MetaNetX MNXR27675.
- 13-methyl-3-hydroxy-tetra-decanoyl-ACP → 13-methyl-trans-tetra-dec-2-enoyl-ACP + H2O in the cytosol. 13-methyl-3-hydroxy-tetra-decanoyl-ACP hydro-lyase (EC 4.2.1.59), no gene assigned. MetaNetX MNXR27676.
- 13-methyl-trans-tetra-dec-2-enoyl-ACP + H+ + NADH → 13-methyl-tetra-decanoyl-ACP + NAD+ in the cytosol. 13-methyl-trans-tetra-dec-2-enoyl-ACPNAD+ oxidoreductase (A-specific) (EC 1.3.1.9), encoded by CJE161_RS08095. MetaNetX MNXR27717.
- 13-methyl-tetra-decanoyl-ACP + H+ + Malonyl-[acyl-carrier protein] → 15-methyl-3-oxo-hexa-decanoyl-ACP + acyl carrier protein + CO2 in the cytosol. 13-methyl-tetra-decanoyl-ACPmalonyl-[acyl-carrier-protein] C-acyltransferase (decarboxylating) (EC 2.3.1.41), encoded by CJE161_RS06155 and (CJE161_RS00485 or CJE161_RS06660). MetaNetX MNXR47566.
- 15-methyl-3-oxo-hexa-decanoyl-ACP + H+ + NADPH ⇌ 15-methyl-3-hydroxy-hexa-decanoyl-ACP + NADP+ in the cytosol. 15-methyl-3-oxo-hexa-decanoyl-ACPNADP+ oxidoreductase (EC 1.1.1.100), encoded by CJE161_RS00765 or CJE161_RS06190. MetaNetX MNXR27679.
- 15-methyl-3-hydroxy-hexa-decanoyl-ACP → 15-methyl-trans-hexa-dec-2-enoyl-ACP + H2O in the cytosol. 15-methyl-3-hydroxy-hexa-decanoyl-ACP hydro-lyase (EC 4.2.1.59), no gene assigned. MetaNetX MNXR27680.
- 15-methyl-trans-hexa-dec-2-enoyl-ACP + H+ + NADH → 15-methyl-hexa-decanoyl-ACP + NAD+ in the cytosol. 15-methyl-trans-hexa-dec-2-enoyl-ACPNAD+ oxidoreductase (A-specific) (EC 1.3.1.9), encoded by CJE161_RS08095. MetaNetX MNXR27718.
- 2-methylbutanoyl-ACP,2-methylbutyryl-ACP + H+ + Malonyl-[acyl-carrier protein] → 4-methyl-3-oxo-hexanoyl-ACP + acyl carrier protein + CO2 in the cytosol. 4-methyl-3-oxo-hexanoyl-ACPmalonyl-[acyl-carrier-protein] C-acyltransferase (decarboxylating) (EC 2.3.1.41), encoded by CJE161_RS06155 and (CJE161_RS06660 or CJE161_RS00485). MetaNetX MNXR47554.
- 4-methyl-3-oxo-hexanoyl-ACP + H+ + NADPH ⇌ 4-methyl-3-hydroxy-hexanoyl-ACP + NADP+ in the cytosol. 4-methyl-3-oxo-hexanoyl-ACPNADP+ oxidoreductase (EC 1.1.1.100), encoded by CJE161_RS06190 or CJE161_RS00765. MetaNetX MNXR27634.
- 4-methyl-3-hydroxy-hexanoyl-ACP → 4-methyl-trans-hex-2-enoyl-ACP + H2O in the cytosol. 4-methyl-3-hydroxy-hexanoyl-ACP hydro-lyase (EC 4.2.1.59), no gene assigned. MetaNetX MNXR27635.
- 4-methyl-trans-hex-2-enoyl-ACP + H+ + NADH → 4-methyl-hexanoyl-ACP + NAD+ in the cytosol. 4-methyl-trans-hex-2-enoyl-ACPNAD+ oxidoreductase (A-specific) (EC 1.3.1.9), encoded by CJE161_RS08095. MetaNetX MNXR27707.
- 4-methyl-hexanoyl-ACP + H+ + Malonyl-[acyl-carrier protein] → 6-methyl-3-oxo-octanoyl-ACP + acyl carrier protein + CO2 in the cytosol. 4-methyl-hexanoyl-ACPmalonyl-[acyl-carrier-protein] C-acyltransferase (decarboxylating) (EC 2.3.1.41), encoded by CJE161_RS06155 and (CJE161_RS00485 or CJE161_RS06660). MetaNetX MNXR47555.
- 6-methyl-3-oxo-octanoyl-ACP + H+ + NADPH ⇌ 6-methyl-3-hydroxy-octanoyl-ACP + NADP+ in the cytosol. 6-methyl-3-oxo-octanoyl-ACPNADP+ oxidoreductase (EC 1.1.1.100), encoded by CJE161_RS06190 or CJE161_RS00765. MetaNetX MNXR27638.
- 6-methyl-3-hydroxy-octanoyl-ACP → 6-methyl-trans-oct-2-enoyl-ACP + H2O in the cytosol. 6-methyl-3-hydroxy-octanoyl-ACP hydro-lyase (EC 4.2.1.59), no gene assigned. MetaNetX MNXR27639.
- 6-methyl-trans-oct-2-enoyl-ACP + H+ + NADH → 6-methyl-octanoyl-ACP + NAD+ in the cytosol. 6-methyl-trans-oct-2-enoyl-ACPNAD+ oxidoreductase (A-specific) (EC 1.3.1.9), encoded by CJE161_RS08095. MetaNetX MNXR27708.
- 6-methyl-octanoyl-ACP + H+ + Malonyl-[acyl-carrier protein] → 8-methyl-3-oxo-decanoyl-ACP + acyl carrier protein + CO2 in the cytosol. 6-methyl-octanoyl-ACPmalonyl-[acyl-carrier-protein] C-acyltransferase (decarboxylating) (EC 2.3.1.41), encoded by CJE161_RS06155 and (CJE161_RS00485 or CJE161_RS06660). MetaNetX MNXR47556.
- 8-methyl-3-oxo-decanoyl-ACP + H+ + NADPH ⇌ 8-methyl-3-hydroxy-decanoyl-ACP + NADP+ in the cytosol. 8-methyl-3-oxo-decanoyl-ACPNADP+ oxidoreductase (EC 1.1.1.100), encoded by CJE161_RS06190 or CJE161_RS00765. MetaNetX MNXR27642.
- 8-methyl-3-hydroxy-decanoyl-ACP → 8-methyl-trans-dec-2-enoyl-ACP + H2O in the cytosol. 8-methyl-3-hydroxy-decanoyl-ACP hydro-lyase (EC 4.2.1.59), no gene assigned. MetaNetX MNXR27643.
- 8-methyl-trans-dec-2-enoyl-ACP + H+ + NADH → 8-methyl-decanoyl-ACP + NAD+ in the cytosol. 8-methyl-trans-dec-2-enoyl-ACPNAD+ oxidoreductase (A-specific) (EC 1.3.1.9), encoded by CJE161_RS08095. MetaNetX MNXR27709.
- 8-methyl-decanoyl-ACP + H+ + Malonyl-[acyl-carrier protein] → 10-methyl-3-oxo-dodecanoyl-ACP + acyl carrier protein + CO2 in the cytosol. 8-methyl-decanoyl-ACPmalonyl-[acyl-carrier-protein] C-acyltransferase (decarboxylating) (EC 2.3.1.41), encoded by CJE161_RS06155 and (CJE161_RS06660 or CJE161_RS00485). MetaNetX MNXR47557.
- 10-methyl-3-oxo-dodecanoyl-ACP + H+ + NADPH ⇌ 10-methyl-3-hydroxy-dodecanoyl-ACP + NADP+ in the cytosol. 10-methyl-3-oxo-dodecanoyl-ACPNADP+ oxidoreductase (EC 1.1.1.100), encoded by CJE161_RS06190 or CJE161_RS00765. MetaNetX MNXR27646.
- 10-methyl-3-hydroxy-dodecanoyl-ACP → 10-methyl-trans-dodec-2-enoyl-ACP + H2O in the cytosol. 10-methyl-3-hydroxy-dodecanoyl-ACP hydro-lyase (EC 4.2.1.59), no gene assigned. MetaNetX MNXR27647.
- 10-methyl-trans-dodec-2-enoyl-ACP + H+ + NADH → 10-methyl-dodecanoyl-ACP + NAD+ in the cytosol. 10-methyl-trans-dodec-2-enoyl-ACPNAD+ oxidoreductase (A-specific) (EC 1.3.1.9), encoded by CJE161_RS08095. MetaNetX MNXR27710.
- 10-methyl-dodecanoyl-ACP + H+ + Malonyl-[acyl-carrier protein] → 12-methyl-3-oxo-tetra-decanoyl-ACP + acyl carrier protein + CO2 in the cytosol. 10-methyl-dodecanoyl-ACPmalonyl-[acyl-carrier-protein] C-acyltransferase (decarboxylating) (EC 2.3.1.41), encoded by CJE161_RS06155 and (CJE161_RS00485 or CJE161_RS06660). MetaNetX MNXR47558.
- 12-methyl-3-oxo-tetra-decanoyl-ACP + H+ + NADPH ⇌ 12-methyl-3-hydroxy-tetra-decanoyl-ACP + NADP+ in the cytosol. 12-methyl-3-oxo-tetra-decanoyl-ACPNADP+ oxidoreductase (EC 1.1.1.100), encoded by CJE161_RS00765 or CJE161_RS06190. MetaNetX MNXR27650.
- 12-methyl-3-hydroxy-tetra-decanoyl-ACP → 12-methyl-trans-tetra-dec-2-enoyl-ACP + H2O in the cytosol. 12-methyl-3-hydroxy-tetra-decanoyl-ACP hydro-lyase (EC 4.2.1.59), no gene assigned. MetaNetX MNXR27651.
- 12-methyl-trans-tetra-dec-2-enoyl-ACP + H+ + NADH → 12-methyl-tetra-decanoyl-ACP + NAD+ in the cytosol. 12-methyl-trans-tetra-dec-2-enoyl-ACPNAD+ oxidoreductase (A-specific) (EC 1.3.1.9), encoded by CJE161_RS08095. MetaNetX MNXR27711.
- 12-methyl-tetra-decanoyl-ACP + H+ + Malonyl-[acyl-carrier protein] → 14-methyl-3-oxo-hexa-decanoyl-ACP + acyl carrier protein + CO2 in the cytosol. 12-methyl-tetra-decanoyl-ACPmalonyl-[acyl-carrier-protein] C-acyltransferase (decarboxylating) (EC 2.3.1.41), encoded by CJE161_RS06155 and (CJE161_RS00485 or CJE161_RS06660). MetaNetX MNXR47559.
- 14-methyl-3-oxo-hexa-decanoyl-ACP + H+ + NADPH ⇌ 14-methyl-3-hydroxy-hexa-decanoyl-ACP + NADP+ in the cytosol. 14-methyl-3-oxo-hexa-decanoyl-ACPNADP+ oxidoreductase (EC 1.1.1.100), encoded by CJE161_RS06190 or CJE161_RS00765. MetaNetX MNXR27654.
- 14-methyl-3-hydroxy-hexa-decanoyl-ACP → 14-methyl-trans-hexa-dec-2-enoyl-ACP + H2O in the cytosol. 14-methyl-3-hydroxy-hexa-decanoyl-ACP hydro-lyase (EC 4.2.1.59), no gene assigned. MetaNetX MNXR27655.
- 14-methyl-trans-hexa-dec-2-enoyl-ACP + H+ + NADH → 14-methyl-hexa-decanoyl-ACP + NAD+ in the cytosol. 14-methyl-trans-hexa-dec-2-enoyl-ACPNAD+ oxidoreductase (A-specific) (EC 1.3.1.9), encoded by CJE161_RS08095. MetaNetX MNXR27712.
- 10-methyl-trans-undec-2-enoyl-ACP + H+ + NADH → 10-methyl-undecanoyl-ACP + NAD+ in the cytosol. 10-methyl-trans-undec-2-enoyl-ACPNAD+ oxidoreductase (A-specific) (EC 1.3.1.9), encoded by CJE161_RS08095. MetaNetX MNXR27722.
- 10-methyl-undecanoyl-ACP + H+ + Malonyl-[acyl-carrier protein] → 12-methyl-3-oxo-tridecanoyl-ACP + acyl carrier protein + CO2 in the cytosol. 10-methyl-undecanoyl-ACPmalonyl-[acyl-carrier-protein] C-acyltransferase (decarboxylating) (EC 2.3.1.41), encoded by (CJE161_RS00485 or CJE161_RS06660) and CJE161_RS06155. MetaNetX MNXR47572.
- 12-methyl-3-oxo-tridecanoyl-ACP + H+ + NADPH ⇌ 12-methyl-3-hydroxy-tridecanoyl-ACP + NADP+ in the cytosol. 12-methyl-3-oxo-tridecanoyl-ACPNADP+ oxidoreductase (EC 1.1.1.100), encoded by CJE161_RS00765 or CJE161_RS06190. MetaNetX MNXR27700.
- 12-methyl-trans-tridec-2-enoyl-ACP + H+ + NADH → 12-methyl-tridecanoyl-ACP + NAD+ in the cytosol. 12-methyl-trans-tridec-2-enoyl-ACPNAD+ oxidoreductase (A-specific) (EC 1.3.1.9), encoded by CJE161_RS08095. MetaNetX MNXR27723.
- 12-methyl-tridecanoyl-ACP + H+ + Malonyl-[acyl-carrier protein] → 14-methyl-3-oxo-pentadecanoyl-ACP + acyl carrier protein + CO2 in the cytosol. 12-methyl-tridecanoyl-ACPmalonyl-[acyl-carrier-protein] C-acyltransferase (decarboxylating) (EC 2.3.1.41), encoded by CJE161_RS06155 and (CJE161_RS00485 or CJE161_RS06660). MetaNetX MNXR47573.
- 14-methyl-3-oxo-pentadecanoyl-ACP + H+ + NADPH ⇌ 14-methyl-3-hydroxy-pentadecanoyl-ACP + NADP+ in the cytosol. 14-methyl-3-oxo-pentadecanoyl-ACPNADP+ oxidoreductase (EC 1.1.1.100), encoded by CJE161_RS06190 or CJE161_RS00765. MetaNetX MNXR27704.
- 14-methyl-trans-pentadec-2-enoyl-ACP + H+ + NADH → 14-methyl-pentadecanoyl-ACP + NAD+ in the cytosol. 14-methyl-trans-pentadec-2-enoyl-ACPNAD+ oxidoreductase (A-specific) (EC 1.3.1.9), encoded by CJE161_RS08095. MetaNetX MNXR27724.
- H+ + NADH + trans-Hexadec-2-enoyl-[acyl-carrier protein] → NAD+ + Palmitoyl-ACP (n-C16:0ACP) in the cytosol. enoyl-[acyl-carrier-protein] reductase (NADH) (n-C16:0) (EC 1.3.1.9), encoded by CJE161_RS08095. MetaNetX MNXR74372.
- H+ + Malonyl-[acyl-carrier protein] + Palmitoyl-ACP (n-C16:0ACP) → 3-Oxooctadecanoyl-[acyl-carrier protein] + acyl carrier protein + CO2 in the cytosol. 3-oxoacyl-[acyl-carrier-protein] synthase (n-C18:0) (EC 2.3.1.41), encoded by CJE161_RS06155 and (CJE161_RS06660 or CJE161_RS00485). MetaNetX MNXR79893.
- 3-Oxooctadecanoyl-[acyl-carrier protein] + H+ + NADPH ⇌ (R)-3-Hydroxyoctadecanoyl-[acyl-carrier protein] + NADP+ in the cytosol. 3-oxoacyl-[acyl-carrier-protein] reductase (n-C18:0) (EC 1.1.1.100), encoded by CJE161_RS06190 or CJE161_RS00765. MetaNetX MNXR27735.
- H+ + NADH + trans-octadec-2-enoyl-[acyl-carrier protein] → NAD+ + Octadecanoyl-ACP (n-C18:0ACP) in the cytosol. enoyl-[acyl-carrier-protein] reductase (NADH) (n-C18:0) (EC 1.3.1.9), encoded by CJE161_RS08095. MetaNetX MNXR27738.
- 4-methyl-trans-pent-2-enoyl-ACP + H+ + NADH → 4-methyl-pentanoyl-ACP + NAD+ in the cytosol. 4-methyl-trans-pent-2-enoyl-ACPNAD+ oxidoreductase (A-specific) (EC 1.3.1.9), encoded by CJE161_RS08095. MetaNetX MNXR27719.
- 4-methyl-pentanoyl-ACP + H+ + Malonyl-[acyl-carrier protein] → 6-methyl-3-oxo-heptanoyl-ACP + acyl carrier protein + CO2 in the cytosol. 4-methyl-pentanoyl-ACPmalonyl-[acyl-carrier-protein] C-acyltransferase (decarboxylating) (EC 2.3.1.41), encoded by CJE161_RS06155 and (CJE161_RS06660 or CJE161_RS00485). MetaNetX MNXR47569.
- 6-methyl-3-oxo-heptanoyl-ACP + H+ + NADPH ⇌ 6-methyl-3-hydroxy-heptanoyl-ACP + NADP+ in the cytosol. 6-methyl-3-oxo-heptanoyl-ACPNADP+ oxidoreductase (EC 1.1.1.100), encoded by CJE161_RS06190 or CJE161_RS00765. MetaNetX MNXR27688.
- 6-methyl-trans-hept-2-enoyl-ACP + H+ + NADH → 6-methyl-heptanoyl-ACP + NAD+ in the cytosol. 6-methyl-trans-hept-2-enoyl-ACPNAD+ oxidoreductase (A-specific) (EC 1.3.1.9), encoded by CJE161_RS08095. MetaNetX MNXR27720.
- 6-methyl-heptanoyl-ACP + H+ + Malonyl-[acyl-carrier protein] → 8-methyl-3-oxo-nonanoyl-ACP + acyl carrier protein + CO2 in the cytosol. 6-methyl-heptanoyl-ACPmalonyl-[acyl-carrier-protein] C-acyltransferase (decarboxylating) (EC 2.3.1.41), encoded by (CJE161_RS06660 or CJE161_RS00485) and CJE161_RS06155. MetaNetX MNXR47570.
- 8-methyl-3-oxo-nonanoyl-ACP + H+ + NADPH ⇌ 8-methyl-3-hydroxy-nonanoyl-ACP + NADP+ in the cytosol. 8-methyl-3-oxo-nonanoyl-ACPNADP+ oxidoreductase (EC 1.1.1.100), encoded by CJE161_RS06190 or CJE161_RS00765. MetaNetX MNXR27692.
- 8-methyl-trans-non-2-enoyl-ACP + H+ + NADH → 8-methyl-nonanoyl-ACP + NAD+ in the cytosol. 8-methyl-trans-non-2-enoyl-ACPNAD+ oxidoreductase (A-specific) (EC 1.3.1.9), encoded by CJE161_RS08095. MetaNetX MNXR27721.
- 8-methyl-nonanoyl-ACP + H+ + Malonyl-[acyl-carrier protein] → 10-methyl-3-oxo-undecanoyl-ACP + acyl carrier protein + CO2 in the cytosol. 8-methyl-nonanoyl-ACPmalonyl-[acyl-carrier-protein] C-acyltransferase (decarboxylating) (EC 2.3.1.41), encoded by (CJE161_RS06660 or CJE161_RS00485) and CJE161_RS06155. MetaNetX MNXR47571.
- 10-methyl-3-oxo-undecanoyl-ACP + H+ + NADPH ⇌ 10-methyl-3-hydroxy-undecanoyl-ACP + NADP+ in the cytosol. 10-methyl-3-oxo-undecanoyl-ACPNADP+ oxidoreductase (EC 1.1.1.100), encoded by CJE161_RS00765 or CJE161_RS06190. MetaNetX MNXR27696.
- ATP + CoA + tetradecanoate (n-C14:0) → AMP + Diphosphate + Tetradecanoyl-CoA (n-C14:0CoA) in the cytosol. Fatty-Acid- Coenzyme A Ligase (Tetradecanoate) (EC 6.2.1.3), no gene assigned.
- Acetoacetyl-CoA + H+ + NADH ⇌ (S)-3-hydroxybutanoyl-CoA(4-) + NAD+ in the cytosol. 3-hydroxyacyl-CoA dehydrogenase (acetoacetyl-CoA) (EC 1.1.1.35), encoded by (unknown gene and WP_002891138.1) or WP_002891138.1. MetaNetX MNXR2899.
- 3-Oxohexanoyl-CoA + H+ + NADH ⇌ (S)-3-Hydroxyhexanoyl-CoA + NAD+ in the cytosol. 3-hydroxyacyl-CoA dehydrogenase (3-oxohexanoyl-CoA) (EC 1.1.1.35), encoded by (unknown gene and WP_002891138.1) or WP_002891138.1. MetaNetX MNXR2901.
- 3-Oxooctanoyl-CoA + H+ + NADH ⇌ (S)-3-Hydroxyoctanoyl-CoA + NAD+ in the cytosol. 3-hydroxyacyl-CoA dehydrogenase (3-oxooctanoyl-CoA) (EC 1.1.1.35), encoded by (unknown gene and WP_002891138.1) or WP_002891138.1. MetaNetX MNXR2902.
- 3-Oxodecanoyl-CoA + H+ + NADH ⇌ (S)-3-Hydroxydecanoyl-CoA + NAD+ in the cytosol. 3-hydroxyacyl-CoA dehydrogenase (3-oxodecanoyl-CoA) (EC 1.1.1.35), encoded by (unknown gene and WP_002891138.1) or WP_002891138.1. MetaNetX MNXR2903.
- 3-Oxododecanoyl-CoA + H+ + NADH ⇌ (S)-3-Hydroxydodecanoyl-CoA + NAD+ in the cytosol. 3-hydroxyacyl-CoA dehydrogenase (3-oxododecanoyl-CoA) (EC 1.1.1.35), encoded by (WP_002891138.1 and unknown gene) or WP_002891138.1. MetaNetX MNXR2904.
- 3-Oxotetradecanoyl-CoA + H+ + NADH ⇌ (S)-3-Hydroxytetradecanoyl-CoA + NAD+ in the cytosol. 3-hydroxyacyl-CoA dehydrogenase (3-oxotetradecanoyl-CoA) (EC 1.1.1.35), encoded by (WP_002891138.1 and unknown gene) or WP_002891138.1. MetaNetX MNXR2905.
- 3-oxopalmitoyl-CoA(4-) + H+ + NADH ⇌ (S)-3-Hydroxyhexadecanoyl-CoA + NAD+ in the cytosol. 3-hydroxyacyl-CoA dehydrogenase (3-oxohexadecanoyl-CoA) (EC 1.1.1.35), encoded by (WP_002891138.1 and unknown gene) or WP_002891138.1. MetaNetX MNXR2906.
- (2S,3S)-3-hydroxy-2-methylbutanoyl-CoA(4-) + NAD+ ⇌ 2-methylacetoacetyl-CoA(4-) + H+ + NADH in the cytosol. 3-hydroxyacyl-CoA dehydrogenase (2-Methylacetoacetyl-CoA) (EC 1.1.1.35), encoded by (WP_002891138.1 and unknown gene) or WP_002891138.1. MetaNetX MNXR2909.
- (3S)-3-Hydroxyadipyl-CoA + NAD+ → H+ + NADH + 3-Oxoadipyl-CoA in the cytosol. 3-hydroxyadipyl-CoA dehydrogenase (NADH) (EC 1.1.1.35), encoded by (WP_002891138.1 and unknown gene) or WP_002891138.1. MetaNetX MNXR60328.
- Acetyl-ACP + H+ + Malonyl-[acyl-carrier protein] → acyl carrier protein + Acetoacetyl-ACP + CO2 in the cytosol. beta-ketoacyl-ACP synthase (EC 2.3.1.41), encoded by (CJE161_RS00485 or CJE161_RS06660) and CJE161_RS06155. MetaNetX MNXR83172.
- Acetoacetyl-ACP + H+ + NADPH ⇌ (3R)-3-Hydroxyacyl-[acyl-carrier protein] + NADP+ in the cytosol. 3-oxoacyl-[acyl-carrier-protein] reductase (n-C4:0) (EC 1.1.1.100), encoded by (CJE161_RS06190 or CJE161_RS00765) or WP_002858551.1. MetaNetX MNXR74285.
- (3R)-3-Hydroxyacyl-[acyl-carrier protein] → But-2-enoyl-[acyl-carrier protein] + H2O in the cytosol. 3-hydroxyacyl-[acyl-carrier-protein] dehydratase (n-C4:0) (EC 4.2.1.59), no gene assigned. MetaNetX MNXR71008.
- But-2-enoyl-[acyl-carrier protein] + H+ + NADH → Butyryl-ACP (n-C4:0ACP) + NAD+ in the cytosol. enoyl-[acyl-carrier-protein] reductase (NADH) (n-C4:0) (EC 1.3.1.9), encoded by CJE161_RS08095.
- Butyryl-ACP (n-C4:0ACP) + H+ + Malonyl-[acyl-carrier protein] → 3-Oxohexanoyl-[acyl-carrier protein] + acyl carrier protein + CO2 in the cytosol. 3-oxoacyl-[acyl-carrier-protein] synthase (n-C6:0) (EC 2.3.1.41), encoded by (CJE161_RS06660 or CJE161_RS00485) and CJE161_RS06155. MetaNetX MNXR81385.
- 3-Oxohexanoyl-[acyl-carrier protein] + H+ + NADPH ⇌ (R)-3-Hydroxyhexanoyl-[acyl-carrier protein] + NADP+ in the cytosol. 3-oxoacyl-[acyl-carrier-protein] reductase (n-C6:0) (EC 1.1.1.100), encoded by (CJE161_RS06190 or CJE161_RS00765) or WP_002858551.1. MetaNetX MNXR68190.
- (R)-3-Hydroxyhexanoyl-[acyl-carrier protein] → H2O + trans-Hex-2-enoyl-[acyl-carrier protein] in the cytosol. 3-hydroxyacyl-[acyl-carrier-protein] dehydratase (n-C6:0) (EC 4.2.1.59), no gene assigned. MetaNetX MNXR68177.
- H+ + NADH + trans-Hex-2-enoyl-[acyl-carrier protein] → Hexanoyl-ACP (n-C6:0ACP) + NAD+ in the cytosol. enoyl-[acyl-carrier-protein] reductase (NADH) (n-C6:0) (EC 1.3.1.9), encoded by CJE161_RS08095. MetaNetX MNXR68780.
- H+ + Hexanoyl-ACP (n-C6:0ACP) + Malonyl-[acyl-carrier protein] → 3-Oxooctanoyl-[acyl-carrier protein] + acyl carrier protein + CO2 in the cytosol. 3-oxoacyl-[acyl-carrier-protein] synthase (n-C8:0) (EC 2.3.1.41), encoded by (CJE161_RS00485 or CJE161_RS06660) and CJE161_RS06155. MetaNetX MNXR81386.
- 3-Oxooctanoyl-[acyl-carrier protein] + H+ + NADPH ⇌ (R)-3-Hydroxyoctanoyl-[acyl-carrier protein] + NADP+ in the cytosol. 3-oxoacyl-[acyl-carrier-protein] reductase (n-C8:0) (EC 1.1.1.100), encoded by (CJE161_RS00765 or CJE161_RS06190) or WP_002858551.1. MetaNetX MNXR68191.
- (R)-3-Hydroxyoctanoyl-[acyl-carrier protein] → H2O + trans-Oct-2-enoyl-[acyl-carrier protein] in the cytosol. 3-hydroxyacyl-[acyl-carrier-protein] dehydratase (n-C8:0) (EC 4.2.1.59), no gene assigned. MetaNetX MNXR68178.
- H+ + NADH + trans-Oct-2-enoyl-[acyl-carrier protein] → NAD+ + Octanoyl-ACP (n-C8:0ACP) in the cytosol. enoyl-[acyl-carrier-protein] reductase (NADH) (n-C8:0) (EC 1.3.1.9), encoded by CJE161_RS08095. MetaNetX MNXR68782.
- H+ + Malonyl-[acyl-carrier protein] + Octanoyl-ACP (n-C8:0ACP) → 3-Oxodecanoyl-[acyl-carrier protein] + acyl carrier protein + CO2 in the cytosol. 3-oxoacyl-[acyl-carrier-protein] synthase (n-C10:0) (EC 2.3.1.41), encoded by CJE161_RS06155 and (CJE161_RS06660 or CJE161_RS00485). MetaNetX MNXR81380.
- 3-Oxodecanoyl-[acyl-carrier protein] + H+ + NADPH ⇌ (R)-3-Hydroxydecanoyl-[acyl-carrier protein] + NADP+ in the cytosol. 3-oxoacyl-[acyl-carrier-protein] reductase (n-C10:0) (EC 1.1.1.100), encoded by (CJE161_RS00765 or CJE161_RS06190) or WP_002858551.1. MetaNetX MNXR68183.
- (R)-3-Hydroxydecanoyl-[acyl-carrier protein] → H2O + trans-Dec-2-enoyl-[acyl-carrier protein] in the cytosol. 3-hydroxyacyl-[acyl-carrier-protein] dehydratase (n-C10:0) (EC 4.2.1.59), no gene assigned. MetaNetX MNXR68167.
- H+ + NADH + trans-Dec-2-enoyl-[acyl-carrier protein] → Decanoyl-ACP (n-C10:0ACP) + NAD+ in the cytosol. enoyl-[acyl-carrier-protein] reductase (NADH) (n-C10:0) (EC 1.3.1.9), encoded by CJE161_RS08095. MetaNetX MNXR68768.
- Decanoyl-ACP (n-C10:0ACP) + H+ + Malonyl-[acyl-carrier protein] → 3-Oxododecanoyl-[acyl-carrier protein] + acyl carrier protein + CO2 in the cytosol. 3-oxoacyl-[acyl-carrier-protein] synthase (n-C12:0) (EC 2.3.1.41), encoded by (CJE161_RS00485 or CJE161_RS06660) and CJE161_RS06155. MetaNetX MNXR81381.
- 3-Oxododecanoyl-[acyl-carrier protein] + H+ + NADPH ⇌ (R)-3-Hydroxydodecanoyl-[acyl-carrier protein] + NADP+ in the cytosol. 3-oxoacyl-[acyl-carrier-protein] reductase (n-C12:0) (EC 1.1.1.100), encoded by (CJE161_RS06190 or CJE161_RS00765) or WP_002858551.1. MetaNetX MNXR68184.
- (R)-3-Hydroxydodecanoyl-[acyl-carrier protein] → H2O + trans-Dodec-2-enoyl-[acyl-carrier protein] in the cytosol. 3-hydroxyacyl-[acyl-carrier-protein] dehydratase (n-C12:0) (EC 4.2.1.59), no gene assigned. MetaNetX MNXR68168.
- H+ + NADH + trans-Dodec-2-enoyl-[acyl-carrier protein] → Dodecanoyl-ACP (n-C12:0ACP) + NAD+ in the cytosol. enoyl-[acyl-carrier-protein] reductase (NADH) (n-C12:0) (EC 1.3.1.9), encoded by CJE161_RS08095. MetaNetX MNXR68770.
- Acetoacetyl-ACP + 23 H+ + 7 Malonyl-[acyl-carrier protein] + 16 NADPH → 7 acyl carrier protein + 7 CO2 + 8 H2O + 16 NADP+ + Octadecanoyl-ACP (n-C18:0ACP) in the cytosol. Fatty acid biosynthesis (n-C18:0), no gene assigned.
- 3-Oxostearoyl-ACP + H+ + NADPH → 3-Hydroxystearoyl-ACP + NADP+ in the cytosol. Fatty Acid Synthase Polyunsaturated Fatty Acid Biosynthesis (EC 2.3.1.85), encoded by WP_002858551.1. MetaNetX MNXR68187.